Purine metabolism - Streptococcus suis TL13 (serotype 16)
KEGG pathway ssut00230
Organism: Streptococcus suis TL13 (serotype 16) (Prokaryotes > Bacteria > Bacilli > Streptococcus)
The steps and any description are KEGG's general ones. This genome's genes are matched to them by orthology.
Class: Metabolism > Nucleotide metabolism

## De novo purine biosynthesis, PRPP + glutamine => IMP (module M00048, complete in this genome)
1. 5-Phospho-alpha-D-ribose 1-diphosphate + L-Glutamine => 5-Phosphoribosylamine. 5-Phosphoribosylamine + Diphosphate + L-Glutamate <=> L-Glutamine + 5-Phospho-alpha-D-ribose 1-diphosphate + H2O (R01072, EC 2.4.2.14). Catalysed by amidophosphoribosyltransferase: purF (TL13_0047).
2. 5-Phosphoribosylamine => 5'-Phosphoribosylglycinamide. ATP + 5-Phosphoribosylamine + Glycine <=> ADP + Orthophosphate + 5'-Phosphoribosylglycinamide (R04144, EC 6.3.4.13). Catalysed by phosphoribosylamine---glycine ligase: purD (TL13_0052).
3. 5'-Phosphoribosylglycinamide => 5'-Phosphoribosyl-N-formylglycinamide. 10-Formyltetrahydrofolate + 5'-Phosphoribosylglycinamide <=> Tetrahydrofolate + 5'-Phosphoribosyl-N-formylglycinamide (R04325, EC 2.1.2.2). Catalysed by phosphoribosylglycinamide formyltransferase 1: purN (TL13_0049).
4. 5'-Phosphoribosyl-N-formylglycinamide => 2-(Formamido)-N1-(5'-phosphoribosyl)acetamidine. ATP + 5'-Phosphoribosyl-N-formylglycinamide + L-Glutamine + H2O <=> ADP + Orthophosphate + 2-(Formamido)-N1-(5'-phosphoribosyl)acetamidine + L-Glutamate (R04463, EC 6.3.5.3). Catalysed by phosphoribosylformylglycinamidine synthase: TL13_0046.
5. 2-(Formamido)-N1-(5'-phosphoribosyl)acetamidine => Aminoimidazole ribotide. ATP + 2-(Formamido)-N1-(5'-phosphoribosyl)acetamidine <=> ADP + Orthophosphate + Aminoimidazole ribotide (R04208, EC 6.3.3.1). Catalysed by phosphoribosylformylglycinamidine cyclo-ligase: TL13_0048.
6. Aminoimidazole ribotide => 5-Carboxyamino-1-(5-phospho-D-ribosyl)imidazole. ATP + Aminoimidazole ribotide + HCO3- <=> ADP + Orthophosphate + 5-Carboxyamino-1-(5-phospho-D-ribosyl)imidazole (R07404, EC 6.3.4.18). Catalysed by 5-(carboxyamino)imidazole ribonucleotide synthase: purK (TL13_0054).
7. 5-Carboxyamino-1-(5-phospho-D-ribosyl)imidazole <=> 1-(5-Phospho-D-ribosyl)-5-amino-4-imidazolecarboxylate (R07405, EC 5.4.99.18). Catalysed by 5-(carboxyamino)imidazole ribonucleotide mutase: purE (TL13_0053).
8. 1-(5-Phospho-D-ribosyl)-5-amino-4-imidazolecarboxylate <=> 1-(5'-Phosphoribosyl)-5-amino-4-(N-succinocarboxamide)-imidazole. ATP + 1-(5-Phospho-D-ribosyl)-5-amino-4-imidazolecarboxylate + L-Aspartate <=> ADP + Orthophosphate + 1-(5'-Phosphoribosyl)-5-amino-4-(N-succinocarboxamide)-imidazole (R04591, EC 6.3.2.6). Catalysed by phosphoribosylaminoimidazole-succinocarboxamide synthase: purC (TL13_0045).
9. 1-(5'-Phosphoribosyl)-5-amino-4-(N-succinocarboxamide)-imidazole <=> 1-(5'-Phosphoribosyl)-5-amino-4-imidazolecarboxamide. 1-(5'-Phosphoribosyl)-5-amino-4-(N-succinocarboxamide)-imidazole <=> Fumarate + 1-(5'-Phosphoribosyl)-5-amino-4-imidazolecarboxamide (R04559, EC 4.3.2.2). Catalysed by adenylosuccinate lyase: purB (TL13_0056).
10. 1-(5'-Phosphoribosyl)-5-amino-4-imidazolecarboxamide => 1-(5'-Phosphoribosyl)-5-formamido-4-imidazolecarboxamide. 10-Formyltetrahydrofolate + 1-(5'-Phosphoribosyl)-5-amino-4-imidazolecarboxamide <=> Tetrahydrofolate + 1-(5'-Phosphoribosyl)-5-formamido-4-imidazolecarboxamide (R04560, EC 2.1.2.3). Catalysed by phosphoribosylaminoimidazolecarboxamide formyltransferase / IMP cyclohydrolase: purH (TL13_0050).
11. 1-(5'-Phosphoribosyl)-5-formamido-4-imidazolecarboxamide <=> IMP. IMP + H2O <=> 1-(5'-Phosphoribosyl)-5-formamido-4-imidazolecarboxamide (R01127, EC 3.5.4.10). Catalysed by phosphoribosylaminoimidazolecarboxamide formyltransferase / IMP cyclohydrolase: purH.

## Guanine ribonucleotide biosynthesis, IMP => GDP,GTP (module M00050, complete in this genome)
1. IMP => Xanthosine 5'-phosphate. IMP + NAD+ + H2O <=> Xanthosine 5'-phosphate + NADH + H+ (R01130, EC 1.1.1.205). Catalysed by IMP dehydrogenase: guaF (TL13_1985).
2. Xanthosine 5'-phosphate => GMP. ATP + Xanthosine 5'-phosphate + Ammonia <=> AMP + Diphosphate + GMP (R01230, EC 6.3.5.2). Catalysed by GMP synthase (glutamine-hydrolysing): guaA (TL13_0958). Alternatively: ATP + Xanthosine 5'-phosphate + L-Glutamine + H2O <=> AMP + Diphosphate + GMP + L-Glutamate (R01231, EC 6.3.5.2). Catalysed by GMP synthase (glutamine-hydrolysing): guaA.
3. GMP <=> GDP. ATP + GMP <=> ADP + GDP (R00332, EC 2.7.4.8). Catalysed by guanylate kinase: gmk (TL13_0445).
4. GDP <=> GTP. ATP + GDP <=> ADP + GTP (R00330, EC 2.7.4.6). Catalysed by nucleoside-diphosphate kinase: ndk (TL13_0977).

## Adenine ribonucleotide biosynthesis, IMP => ADP,ATP (module M00049, complete in this genome)
1. IMP => N6-(1,2-Dicarboxyethyl)-AMP. GTP + IMP + L-Aspartate <=> GDP + Orthophosphate + N6-(1,2-Dicarboxyethyl)-AMP (R01135, EC 6.3.4.4). Catalysed by adenylosuccinate synthase: purA (TL13_1772).
2. N6-(1,2-Dicarboxyethyl)-AMP => AMP. N6-(1,2-Dicarboxyethyl)-AMP <=> Fumarate + AMP (R01083, EC 4.3.2.2). Catalysed by adenylosuccinate lyase: purB.
3. AMP <=> ADP. ATP + AMP <=> 2 ADP (R00127, EC 2.7.4.3). Catalysed by adenylate kinase: TL13_0106.
4. ADP <=> ATP. ATP + NDP <=> ADP + Nucleoside triphosphate (R00331, EC 2.7.4.6). Catalysed by nucleoside-diphosphate kinase: ndk.

## Deoxyribonucleotide biosynthesis, ADP/GDP/CDP/UDP => dATP/dGTP/dCTP/dUTP (module M00053, complete in this genome)
1. ADP => dADP. dADP + Thioredoxin disulfide + H2O <=> Thioredoxin + ADP (R02017, EC 1.17.4.1). Catalysed by ribonucleoside-diphosphate reductase alpha chain: TL13_0763; ribonucleoside-diphosphate reductase beta chain: nrdF (TL13_0762).
2. dADP <=> dATP. ATP + dADP <=> ADP + dATP (R01137, EC 2.7.4.6). Catalysed by nucleoside-diphosphate kinase: ndk.
3. New starting compound: GDP => dGDP. dGDP + Thioredoxin disulfide + H2O <=> GDP + Thioredoxin (R02019, EC 1.17.4.1). Catalysed by ribonucleoside-diphosphate reductase alpha chain: TL13_0763; ribonucleoside-diphosphate reductase beta chain: nrdF.
4. dGDP <=> dGTP. ATP + dGDP <=> ADP + dGTP (R01857, EC 2.7.4.6). Catalysed by nucleoside-diphosphate kinase: ndk.
5. New starting compound: CDP => dCDP. dCDP + Thioredoxin disulfide + H2O <=> Thioredoxin + CDP (R02024, EC 1.17.4.1). Catalysed by ribonucleoside-diphosphate reductase alpha chain: TL13_0763; ribonucleoside-diphosphate reductase beta chain: nrdF.
6. dCDP => dCTP. ATP + dCDP <=> ADP + dCTP (R02326, EC 2.7.4.6). Catalysed by nucleoside-diphosphate kinase: ndk.
7. New starting compound: UDP => dUDP. dUDP + Thioredoxin disulfide + H2O <=> Thioredoxin + UDP (R02018, EC 1.17.4.1). Catalysed by ribonucleoside-diphosphate reductase alpha chain: TL13_0763; ribonucleoside-diphosphate reductase beta chain: nrdF.
8. dUDP => dUTP. ATP + dUDP <=> ADP + dUTP (R02331, EC 2.7.4.6). Catalysed by nucleoside-diphosphate kinase: ndk.

## Adenine ribonucleotide degradation, AMP => Urate (module M00958, partly present)
1. AMP => IMP. Reaction R00181. No gene is listed for this step.
2. IMP => Inosine. IMP + H2O <=> Inosine + Orthophosphate (R01126, EC 3.1.3.5). Catalysed by 2',3'-cyclic-nucleotide 2'-phosphodiesterase / 3'-nucleotidase / 5'-nucleotidase: sntC (TL13_0921); 5'-nucleotidase / UDP-sugar diphosphatase: TL13_1916.
3. From the substrate of step 1: AMP => Adenosine. AMP + H2O <=> Adenosine + Orthophosphate (R00183, EC 3.1.3.5). Catalysed by 2',3'-cyclic-nucleotide 2'-phosphodiesterase / 3'-nucleotidase / 5'-nucleotidase: sntC; 5'-nucleotidase / UDP-sugar diphosphatase: TL13_1916.
4. Adenosine => Inosine. Adenosine + H2O <=> Inosine + Ammonia (R01560, EC 3.5.4.4). Catalysed by adenosine deaminase: TL13_1233.
5. Inosine <=> Hypoxanthine. Inosine + Orthophosphate <=> Hypoxanthine + alpha-D-Ribose 1-phosphate (R01863, EC 2.4.2.1). Catalysed by purine-nucleoside phosphorylase: punA (TL13_1256); purine-nucleoside phosphorylase: deoD (TL13_1255).
6. Hypoxanthine => Xanthine. Reaction R01768 or R01769. No gene is listed for this step.
7. Xanthine => Urate. Reaction R02103 or R02107. No gene is listed for this step.

## Guanine ribonucleotide degradation, GMP => Urate (module M00959, partly present)
1. GMP => Guanosine. GMP + H2O <=> Guanosine + Orthophosphate (R01227, EC 3.1.3.5). Catalysed by 2',3'-cyclic-nucleotide 2'-phosphodiesterase / 3'-nucleotidase / 5'-nucleotidase: sntC; 5'-nucleotidase / UDP-sugar diphosphatase: TL13_1916.
2. Guanosine <=> Guanine. Guanosine + Orthophosphate <=> Guanine + alpha-D-Ribose 1-phosphate (R02147, EC 2.4.2.1). Catalysed by purine-nucleoside phosphorylase: punA; purine-nucleoside phosphorylase: deoD.
3. Guanine => Xanthine. Reaction R01676. No gene is listed for this step.
4. Xanthine => Urate. Reaction R02103 or R02107. No gene is listed for this step.

## Further reactions
  D-Ribose 5-phosphate => 5-Phospho-alpha-D-ribose 1-diphosphate. ATP + D-Ribose 5-phosphate <=> AMP + 5-Phospho-alpha-D-ribose 1-diphosphate (R01049, EC 2.7.6.1). Catalysed by ribose-phosphate pyrophosphokinase: prsA2 (TL13_0040), prsA2 (TL13_0879).
  1-(5'-Phosphoribosyl)-5-amino-4-imidazolecarboxamide <=> 5-Amino-4-imidazolecarboxyamide. 1-(5'-Phosphoribosyl)-5-amino-4-imidazolecarboxamide + Diphosphate <=> 5-Amino-4-imidazolecarboxyamide + 5-Phospho-alpha-D-ribose 1-diphosphate (R04378, EC 2.4.2.7). Catalysed by adenine phosphoribosyltransferase: apt (TL13_0689).
  Hypoxanthine => IMP. IMP + Diphosphate <=> Hypoxanthine + 5-Phospho-alpha-D-ribose 1-diphosphate (R01132, EC 2.4.2.8). Catalysed by hypoxanthine phosphoribosyltransferase: hpt (TL13_0014).
  Adenine <=> Deoxyadenosine. Deoxyadenosine + Orthophosphate <=> Adenine + 2-Deoxy-D-ribose 1-phosphate (R02557, EC 2.4.2.1). Catalysed by purine-nucleoside phosphorylase: punA; purine-nucleoside phosphorylase: deoD.
  dAMP <=> dADP. ATP + dAMP <=> ADP + dADP (R01547, EC 2.7.4.3). Catalysed by adenylate kinase: TL13_0106.
  dAMP <=> Deoxyadenosine. dAMP + H2O <=> Deoxyadenosine + Orthophosphate (R02088, EC 3.1.3.5). Catalysed by 2',3'-cyclic-nucleotide 2'-phosphodiesterase / 3'-nucleotidase / 5'-nucleotidase: sntC; 5'-nucleotidase / UDP-sugar diphosphatase: TL13_1916.
  Deoxyadenosine => Deoxyinosine. Deoxyadenosine + H2O <=> Deoxyinosine + Ammonia (R02556, EC 3.5.4.4). Catalysed by adenosine deaminase: TL13_1233.
  Deoxyinosine <=> Hypoxanthine. Deoxyinosine + Orthophosphate <=> Hypoxanthine + 2-Deoxy-D-ribose 1-phosphate (R02748, EC 2.4.2.1). Catalysed by purine-nucleoside phosphorylase: punA; purine-nucleoside phosphorylase: deoD.
  AMP <=> Adenine. AMP + Diphosphate <=> Adenine + 5-Phospho-alpha-D-ribose 1-diphosphate (R00190, EC 2.4.2.7). Catalysed by adenine phosphoribosyltransferase: apt.
  Adenosine <=> Adenine. Adenosine + Orthophosphate <=> Adenine + alpha-D-Ribose 1-phosphate (R01561, EC 2.4.2.1). Catalysed by purine-nucleoside phosphorylase: punA; purine-nucleoside phosphorylase: deoD.
  Xanthine => Xanthosine 5'-phosphate. Xanthosine 5'-phosphate + Diphosphate <=> Xanthine + 5-Phospho-alpha-D-ribose 1-diphosphate (R02142, EC 2.4.2.22, 2.4.2.8). Catalysed by hypoxanthine phosphoribosyltransferase: hpt; xanthine phosphoribosyltransferase: TL13_1741.
  Xanthosine 5'-phosphate => Xanthosine. Xanthosine 5'-phosphate + H2O <=> Xanthosine + Orthophosphate (R02719, EC 3.1.3.5). Catalysed by 2',3'-cyclic-nucleotide 2'-phosphodiesterase / 3'-nucleotidase / 5'-nucleotidase: sntC; 5'-nucleotidase / UDP-sugar diphosphatase: TL13_1916.
  Xanthosine <=> Xanthine. Xanthosine + Orthophosphate <=> Xanthine + alpha-D-Ribose 1-phosphate (R02297, EC 2.4.2.1). Catalysed by purine-nucleoside phosphorylase: punA; purine-nucleoside phosphorylase: deoD.
  Carbamoyl phosphate => HCO3- + Ammonia. ATP + Ammonia + HCO3- <=> ADP + Carbamoyl phosphate + H2O (R00150, EC 2.7.2.2). Catalysed by carbamate kinase: arcC (TL13_1160).
  P1,P4-Bis(5'-adenosyl)tetraphosphate => ADP. P1,P4-Bis(5'-adenosyl)tetraphosphate + H2O <=> 2 ADP (R00125, EC 3.6.1.41). Catalysed by bis(5'-nucleosyl)-tetraphosphatase (symmetrical): yqeK (TL13_0405).
  ATP => dATP. ATP + Formate <=> dATP + CO2 + H2O (R11634, EC 1.1.98.6). Catalysed by ribonucleoside-triphosphate reductase (formate): nrdD (TL13_1918).
  GMP => IMP. IMP + Ammonia + NADP+ <=> GMP + NADPH + H+ (R01134, EC 1.7.1.7). Catalysed by GMP reductase: TL13_0999.
  Guanine => GMP. GMP + Diphosphate <=> Guanine + 5-Phospho-alpha-D-ribose 1-diphosphate (R01229, EC 2.4.2.22, 2.4.2.8). Catalysed by hypoxanthine phosphoribosyltransferase: hpt; xanthine phosphoribosyltransferase: TL13_1741.
  dGTP => dGMP. dGTP + H2O <=> dGMP + Diphosphate (R01855, EC 3.6.1.-). Catalysed by XTP/dITP diphosphohydrolase: rdgB (TL13_1510).
  dGMP <=> Deoxyguanosine. dGMP + H2O <=> Deoxyguanosine + Orthophosphate (R01968, EC 3.1.3.5). Catalysed by 2',3'-cyclic-nucleotide 2'-phosphodiesterase / 3'-nucleotidase / 5'-nucleotidase: sntC; 5'-nucleotidase / UDP-sugar diphosphatase: TL13_1916.
  dGMP <=> dGDP. ATP + dGMP <=> ADP + dGDP (R02090, EC 2.7.4.8). Catalysed by guanylate kinase: gmk.
  N6-Succino-2-amino-2'-deoxyadenylate => dZMP. N6-Succino-2-amino-2'-deoxyadenylate <=> dZMP + Fumarate (R12851, EC 4.3.2.2). Catalysed by adenylosuccinate lyase: purB.
  dZMP => dZDP. dZMP + ATP <=> dZDP + ADP (R12852, EC 2.7.4.8). Catalysed by guanylate kinase: gmk.
  dZDP => dZTP. dZDP + ATP <=> dZTP + ADP (R12853, EC 2.7.4.6). Catalysed by nucleoside-diphosphate kinase: ndk.
  Deoxyguanosine <=> Guanine. Deoxyguanosine + Orthophosphate <=> Guanine + 2-Deoxy-D-ribose 1-phosphate (R01969, EC 2.4.2.1). Catalysed by purine-nucleoside phosphorylase: punA; purine-nucleoside phosphorylase: deoD.
  dGTP => Deoxyguanosine. dGTP + H2O <=> Deoxyguanosine + Triphosphate (R01856, EC 3.1.5.1). Catalysed by dGTPase: TL13_0393.
  GTP => Guanosine 3'-diphosphate 5'-triphosphate. ATP + GTP <=> AMP + Guanosine 3'-diphosphate 5'-triphosphate (R00429, EC 2.7.6.5). Catalysed by GTP diphosphokinase / guanosine-3',5'-bis(diphosphate) 3'-diphosphatase: relA (TL13_1903); GTP pyrophosphokinase: relA (TL13_0881).
  Guanosine 3',5'-bis(diphosphate) <=> GDP. Guanosine 3',5'-bis(diphosphate) + H2O <=> GDP + Diphosphate (R00336, EC 3.1.7.2). Catalysed by GTP diphosphokinase / guanosine-3',5'-bis(diphosphate) 3'-diphosphatase: relA.
  GTP => dGTP. GTP + Formate <=> dGTP + CO2 + H2O (R11633, EC 1.1.98.6). Catalysed by ribonucleoside-triphosphate reductase (formate): nrdD.
  IDP <=> ITP. ATP + IDP <=> ADP + ITP (R00722, EC 2.7.4.6). Catalysed by nucleoside-diphosphate kinase: ndk.
  ITP => IMP. ITP + H2O <=> IMP + Diphosphate (R00720, EC 3.6.1.66). Catalysed by XTP/dITP diphosphohydrolase: rdgB.
  ADP-ribose => D-Ribose 5-phosphate. ADP-ribose + H2O <=> AMP + D-Ribose 5-phosphate (R01054, EC 3.6.1.13, 3.6.1.-). Catalysed by ADP-ribose diphosphatase: TL13_1387.
  alpha-D-Ribose 1-phosphate <=> D-Ribose 5-phosphate (R01057, EC 5.4.2.2, 5.4.2.7). Catalysed by phosphoglucomutase: pgmA (TL13_1096); phosphopentomutase: deoB (TL13_1258).
  XTP => Xanthosine 5'-phosphate. XTP + H2O <=> Xanthosine 5'-phosphate + Diphosphate (R02720, EC 3.6.1.66). Catalysed by XTP/dITP diphosphohydrolase: rdgB.
  dIDP <=> dITP. ATP + dIDP <=> ADP + dITP (R03530, EC 2.7.4.6). Catalysed by nucleoside-diphosphate kinase: ndk.
  dITP => 2'-Deoxyinosine 5'-phosphate. dITP + H2O <=> 2'-Deoxyinosine 5'-phosphate + Diphosphate (R03531, EC 3.6.1.66). Catalysed by XTP/dITP diphosphohydrolase: rdgB.
  2',3'-Cyclic AMP => 3'-AMP. 2',3'-Cyclic AMP + H2O <=> 3'-AMP (R03537, EC 3.1.4.16). Catalysed by 2',3'-cyclic-nucleotide 2'-phosphodiesterase / 3'-nucleotidase: TL13_1904; 2',3'-cyclic-nucleotide 2'-phosphodiesterase / 3'-nucleotidase / 5'-nucleotidase: sntC.
  3'-AMP => Adenosine. 3'-AMP + H2O <=> Adenosine + Orthophosphate (R01562, EC 3.1.3.6). Catalysed by 2',3'-cyclic-nucleotide 2'-phosphodiesterase / 3'-nucleotidase: TL13_1904; 2',3'-cyclic-nucleotide 2'-phosphodiesterase / 3'-nucleotidase / 5'-nucleotidase: sntC.
  2',3'-Cyclic GMP => Guanosine 3'-phosphate. 2',3'-Cyclic GMP + H2O <=> Guanosine 3'-phosphate (R05135, EC 3.1.4.16). Catalysed by 2',3'-cyclic-nucleotide 2'-phosphodiesterase / 3'-nucleotidase: TL13_1904; 2',3'-cyclic-nucleotide 2'-phosphodiesterase / 3'-nucleotidase / 5'-nucleotidase: sntC.
  Guanosine 3'-phosphate => Guanosine. Guanosine 3'-phosphate + H2O <=> Guanosine + Orthophosphate (R02148, EC 3.1.3.6). Catalysed by 2',3'-cyclic-nucleotide 2'-phosphodiesterase / 3'-nucleotidase: TL13_1904; 2',3'-cyclic-nucleotide 2'-phosphodiesterase / 3'-nucleotidase / 5'-nucleotidase: sntC.

## Modules complete in this genome
  De novo purine biosynthesis, PRPP + glutamine => IMP (M00048)
  Adenine ribonucleotide biosynthesis, IMP => ADP,ATP (M00049)
  Guanine ribonucleotide biosynthesis, IMP => GDP,GTP (M00050)
  Deoxyribonucleotide biosynthesis, ADP/GDP/CDP/UDP => dATP/dGTP/dCTP/dUTP (M00053)
  PRPP biosynthesis, ribose-5P => PRPP (M00005)
